ArabidopsisCoreModel (ankueken/network_reduction_by_balanced_complexes): genome-scale metabolic model of an organism or community that the file does not name
File ArabidopsisCoreModel.mat in the GitHub repository ankueken/network_reduction_by_balanced_complexes.

The model has 626 reactions, 374 metabolites and 0 genes. Metabolites by compartment: chloroplast 172, cytosol 117, mitochondrion 62, compartment p 21, compartment l 1, compartment i 1.
The model file names no subsystems; reactions are grouped by the subsystem or pathway that their identifiers have in BiGG, VMH, KEGG or MetaCyc, so a group may be only a fragment of its pathway.

Subsystems (reactions, genes):
- Reactions with no subsystem: 333, 0
- Transport: 156, 0
- Exchange and demand reactions: 97, 0
- Glycolysis / Gluconeogenesis: 8, 0
- Mycolic acid pathway: 4, 0
- Oxidative Phosphorylation: 3, 0
- Purine and Pyrimidine Biosynthesis: 3, 0
- Photosynthesis: 2, 0
- ROS Detoxification: 2, 0
- Glycine, serine and threonine metabolism: 2, 0
- Tyrosine, Tryptophan, and Phenylalanine Metabolism: 2, 0
- Arginine and proline metabolism: 2, 0
- Phenylalanine, tyrosine and tryptophan biosynthesis: 2, 0
- Sulfur metabolism: 2, 0
- Amino acid metabolism: Lysine biosynthesis: 2, 0
- Cofactor and Prosthetic Group Biosynthesis: 1, 0
- Nitrogen metabolism: 1, 0
- Histidine metabolism: 1, 0
- Threonine and Lysine Metabolism: 1, 0
- Purine synthesis: 1, 0
- Nucleotides: 1, 0